KBase model GCF_000217635.1: Amino sugar and nucleotide sugar metabolism
Organism: Buchnera aphidicola (Cinara tujafilina)
3 reactions.
The model file names no subsystems; reactions are grouped by the subsystem or pathway that their identifiers have in BiGG, VMH, KEGG or MetaCyc, so a group may be only a fragment of its pathway.

1. Phosphoenolpyruvate:UDP-N-acetyl-D-glucosamine 1-carboxyvinyl-transferase, EC 2.5.1.7
   UDP-N-acetylglucosamine + Phosphoenolpyruvate -> Phosphate + UDP-N-acetylglucosamine enolpyruvate  (cytosol)

2. UDP-N-acetylmuramate:NADP+ oxidoreductase, EC 1.1.1.158, 1.3.1.98
   NADPH + H+ + UDP-N-acetylglucosamine enolpyruvate -> NADP + UDP-MurNAc  (cytosol)

3. Acetyl-CoA:D-glucosamine-1-phosphate N-acetyltransferase, EC 2.3.1.157
   Acetyl-CoA + D-Glucosamine1-phosphate -> CoA + H+ + N-Acetyl-D-glucosamine1-phosphate  (cytosol)